Transport, extracellular in Acinetobacter johnsonii XBB1
Subsystem of EMBL GEMs Acinetobacter johnsonii XBB1, a genome-scale metabolic model of Acinetobacter johnsonii XBB1. It holds 33 reactions and 26 genes.
The model file names no subsystems; reactions are grouped by the subsystem or pathway that their identifiers have in BiGG, VMH, KEGG or MetaCyc, so a group may be only a fragment of its pathway.

- 4-Aminobutanoate [extracellular space] + H+ [extracellular space] <=> 4-Aminobutanoate [cytosol] + H+ [cytosol]. 4 aminobutyrate reversible transport in via proton symport, encoded by WP_058952237.1.
- Acetoacetate [extracellular space] + H+ [extracellular space] <=> Acetoacetate [cytosol] + H+ [cytosol]. Acetoacetate transport via proton symport, encoded by WP_010327117.1.
- Acetaldehyde [extracellular space] <=> Acetaldehyde [cytosol]. Acetaldehyde reversible transport, spontaneous (no gene).
- Adenine [extracellular space] + H+ [extracellular space] => Adenine [cytosol] + H+ [cytosol]. Adenine transport in via proton symport, encoded by WP_058951674.1.
- L-Alanine [extracellular space] + H+ [extracellular space] <=> L-Alanine [cytosol] + H+ [cytosol]. L alanine reversible transport via proton symport, encoded by WP_005400491.1 or WP_010327231.1 or WP_058869176.1.
- L-Alanine [extracellular space] + Sodium [extracellular space] => L-Alanine [cytosol] + Sodium [cytosol]. Alanine-Sodium symporter, encoded by WP_005400491.1.
- L-Aspartate [extracellular space] + 2 H+ [extracellular space] => L-Aspartate [cytosol] + 2 H+ [cytosol]. Aspartate transport via proton symport (2 H), encoded by WP_004696118.1.
- Butyrate (n-C4:0) [extracellular space] + H+ [extracellular space] <=> Butyrate (n-C4:0) [cytosol] + H+ [cytosol]. Butyrate transport via proton symport, reversible, encoded by WP_010327117.1.
- Choline [extracellular space] + H+ [extracellular space] <=> Choline [cytosol] + H+ [cytosol]. Choline transport via proton symport, encoded by WP_005401063.1.
- CO2 [extracellular space] <=> CO2 [cytosol]. CO2 transporter via diffusion, spontaneous (no gene).
- H+ [extracellular space] + D-Lactate [extracellular space] <=> H+ [cytosol] + D-Lactate [cytosol]. D lactate transport via proton symport, encoded by WP_010326371.1.
- Fumarate [extracellular space] + 2 H+ [extracellular space] => Fumarate [cytosol] + 2 H+ [cytosol]. Fumarate transport via proton symport (2 H), encoded by WP_004696118.1.
- Glycolate [extracellular space] + H+ [extracellular space] <=> Glycolate [cytosol] + H+ [cytosol]. Glycolate transport via proton symport, reversible, encoded by WP_010326371.1.
- Glycine [extracellular space] + H+ [extracellular space] <=> Glycine [cytosol] + H+ [cytosol]. Glycine reversible transport via proton symport, encoded by WP_005400491.1 or WP_010327231.1.
- Guanine [extracellular space] + H+ [extracellular space] => Guanine [cytosol] + H+ [cytosol]. Guanine reversible transport via proton symport, encoded by WP_004696144.1 or WP_058951674.1.
- H2O [extracellular space] <=> H2O [cytosol]. H2O transport via diffusion, encoded by WP_058951600.1 (can also be spontaneous).
- Hydrogen sulfide [extracellular space] <=> Hydrogen sulfide [cytosol]. H2St, spontaneous (no gene).
- H+ [extracellular space] + Hypoxanthine [extracellular space] => H+ [cytosol] + Hypoxanthine [cytosol]. Hypoxanthine reversible transport via proton symport, encoded by WP_004696144.1.
- H+ [extracellular space] + Potassium [extracellular space] => H+ [cytosol] + Potassium [cytosol]. Potassium reversible transport  via proton symport, encoded by WP_058951801.1 or WP_058952534.1 or (WP_058951800.1 and WP_058951801.1).
- H+ [extracellular space] + Lactose [extracellular space] <=> H+ [cytosol] + Lactose [cytosol]. Lactose transport via proton symport, no gene assigned.
- H+ [extracellular space] + L-Lactate [extracellular space] <=> H+ [cytosol] + L-Lactate [cytosol]. L lactate reversible transport via proton symport, encoded by WP_010326371.1.
- H+ [extracellular space] + L-Lysine [extracellular space] => H+ [cytosol] + L-Lysine [cytosol]. L lysine reversible transport via proton symport, encoded by WP_010327438.1.
- 2 H+ [extracellular space] + L-Malate [extracellular space] => 2 H+ [cytosol] + L-Malate [cytosol]. Malate transport via proton symport (2 H), encoded by WP_004696118.1.
- H+ [extracellular space] + Melibiose [extracellular space] => H+ [cytosol] + Melibiose [cytosol]. Melibiose transport in via symport, no gene assigned.
- Sodium [cytosol] + H+ [extracellular space] => H+ [cytosol] + Sodium [extracellular space]. Sodium proton antiporter  HNA is 11, encoded by WP_004692700.1 or WP_004692702.1 or WP_010325773.1 or WP_010325774.1 or WP_058951661.1 or WP_058952358.1.
- 2 Sodium [cytosol] + 3 H+ [extracellular space] => 3 H+ [cytosol] + 2 Sodium [extracellular space]. Sodium proton antiporter (H:NA is 1.5), encoded by WP_004978663.1.
- Ammonium [extracellular space] <=> Ammonium [cytosol]. Ammonia reversible transport, encoded by WP_010325921.1 (can also be spontaneous).
- O2 [extracellular space] <=> O2 [cytosol]. O2 transport  diffusion, spontaneous (no gene).
- H+ [extracellular space] + Phosphate [extracellular space] <=> H+ [cytosol] + Phosphate [cytosol]. Phosphate reversible transport via symport, encoded by WP_058952104.1.
- Sodium [extracellular space] + L-Proline [extracellular space] => Sodium [cytosol] + L-Proline [cytosol]. Na+/Proline-L symporter, encoded by WP_058951922.1.
- Sodium [extracellular space] + L-Serine [extracellular space] => Sodium [cytosol] + L-Serine [cytosol]. L-serine via sodium symport, encoded by WP_004979798.1.
- 2 H+ [extracellular space] + Succinate [extracellular space] => 2 H+ [cytosol] + Succinate [cytosol]. Succinate transport via proton symport (2 H), encoded by WP_004696118.1.
- Sodium [extracellular space] + L-Threonine [extracellular space] => Sodium [cytosol] + L-Threonine [cytosol]. L-threonine  via sodium symport, encoded by WP_004979798.1.

Genes: WP_058952237.1, WP_010327117.1, WP_058951674.1, WP_005400491.1, WP_010327231.1, WP_058869176.1, WP_004696118.1, WP_005401063.1, WP_010326371.1, WP_004696144.1, WP_058951600.1, WP_058951801.1, WP_058952534.1, WP_058951800.1, WP_010327438.1, WP_004692700.1, WP_004692702.1, WP_010325773.1, WP_010325774.1, WP_058951661.1, WP_058952358.1, WP_004978663.1, WP_010325921.1, WP_058952104.1, WP_058951922.1, WP_004979798.1